Riboflavin metabolism in an organism or community that the file does not name
Subsystem of ModelinRefCondition_acmana (SystemsBioinformatics/cbmpy), a genome-scale metabolic model of an organism or community that the file does not name. It holds 3 reactions.
The model file names no subsystems; reactions are grouped by the subsystem or pathway that their identifiers have in BiGG, VMH, KEGG or MetaCyc, so a group may be only a fragment of its pathway.

- H2O + FMN -> Phosphate + Riboflavin in the cytosol. acid phosphatase (FMN) (EC 3.1.3.102, 3.1.3.2), no gene assigned.
- 3 H2O + GTP -> 2 H+ + Diphosphate + Formate + 2,5-Diamino-6-hydroxy-4-(5'-phosphoribosylamino)-pyrimidine in the cytosol. GTP cyclohydrolase II, no gene assigned.
- H+ + H2O + 2,5-Diamino-6-hydroxy-4-(5'-phosphoribosylamino)-pyrimidine -> Ammonium + 5-Amino-6-(5'-phosphoribosylamino)uracil in the cytosol. diaminohydroxyphosphoribosylaminopyrimidine deaminase, no gene assigned.